One subsystem of AraGEM3 (AsaLap/PlantGEMs), a genome-scale metabolic model of Arabidopsis thaliana: 101 reactions and 146 genes.

reaction | equation | compartment | EC | gene rule | PMID
pyruvate kinase, putative | ADP_p + Phosphoenolpyruvate_p → ATP_p + Pyruvate_p | plastid | 2.7.1.40 | PKp3 or AT3G04050 or AT3G25960 or AT3G49160 or AT3G52990 or AT3G55650 or AT3G55810 or AT4G26390 or AT5G08570 or PKP-BETA1 or AT5G56350 or AT5G63680 | -
ribonucleoside-diphosphate reductase small chain, putative / ribonucleotide reductase, putative | GDP + Thioredoxin → dGDP + Oxidized thioredoxin + H2O_c | cytosol | 1.17.4.1 | RNR1 or RNR2A or TSO2 | -
apyrase (APY1) | ATP_c + H2O_c → ADP_c + Orthophosphate_c | cytosol | 3.6.1.15, 3.6.1.3, 3.6.1.5, 3.6.1.8, 3.6.3.1, 3.6.3.10, 3.6.3.11, 3.6.3.12, 3.6.3.14, 3.6.3.15, 3.6.3.16, 3.6.3.17, 3.6.3.18, 3.6.3.19, 3.6.3.2, 3.6.3.20, 3.6.3.21, 3.6.3.22, 3.6.3.23, 3.6.3.24, 3.6.3.25, 3.6.3.26, 3.6.3.27, 3.6.3.28, 3.6.3.29, 3.6.3.3, 3.6.3.30, 3.6.3.31, 3.6.3.32, 3.6.3.33, 3.6.3.34, 3.6.3.35, 3.6.3.36, 3.6.3.37, 3.6.3.38, 3.6.3.39, 3.6.3.4, 3.6.3.40, 3.6.3.41, 3.6.3.42, 3.6.3.43, 3.6.3.44, 3.6.3.46, 3.6.3.47, 3.6.3.48, 3.6.3.49, 3.6.3.5, 3.6.3.50, 3.6.3.51, 3.6.3.52, 3.6.3.53, 3.6.3.6, 3.6.3.7, 3.6.3.8, 3.6.3.9, 3.6.4.1, 3.6.4.10, 3.6.4.11, 3.6.4.2, 3.6.4.3, 3.6.4.4, 3.6.4.5, 3.6.4.6, 3.6.4.7, 3.6.4.8, 3.6.4.9 | atpA or atpF or atpH or atpI or atpE or atpB or ARTHMP035 or ARTHMP094 or ARTHMP098 or ECA4 or ECA1 or ECA3 or DET3 or ACA.l or ATPC2 or AHA10 or AT1G17500 or AVA-P2 or AT1G26130 or AT1G51650 or AT1G54280 or ALA3 or HMA5 or VHA-E3 or AT1G68710 or AT1G72700 or AVA-P4 or VAB1 or VHA-A or ERH3 or HA9 or HA6 or AT2G07698 or AT2G07741 or HA1 or HMA4 or AT2G19680 or VHA-A2 or ACA7 or HA5 or AT2G25610 or VHA-A1 or ATP3 or ACA4 or VHA-E2 or AT3G13900 or ACA9 or AT3G22910 or AT3G25610 or AT3G27870 or AT3G28710 or AT3G28715 or AT3G42050 or HA8 or HA4 or ATPQ or ACA11 or AT3G58730 or HA7 or AT3G63380 or ECA2 or AT4G02620 or ATPC1 or NSF or ATPD or TUF or VAG2 or VATG3 or ACA10 or HMA2 or HA2 or AT4G32530 or ACA2 or VHA-A3 or AT5G08670 or AT5G08680 or AT5G08690 or ATP5 or ALA2 or RAN1 or AT5G47030 or AT5G55290 or HA3 or HA11 | -
adenylate kinase -related protein | ATP_c + AMP_c ⇌ 2 ADP_c | cytosol | 2.7.4.3 | AMK2 or AT5G50370 | -
adenosine kinase 1 (ADK1) / adenosine 5'-phosphotransferase 1 | ATP_c + Adenosine ⇌ ADP_c + AMP_c | cytosol | 2.7.1.20, 2.7.1.74 | - | -
pyruvate kinase, putative | ADP_c + Phosphoenolpyruvate_c → ATP_c + Pyruvate_c | cytosol | 2.7.1.40 | PKp3 or AT3G04050 or AT3G25960 or AT3G49160 or AT3G52990 or AT3G55650 or AT3G55810 or AT4G26390 or AT5G08570 or PKP-BETA1 or AT5G56350 or AT5G63680 | -
nucleoside diphosphate kinase 1 (NDK1) | ATP_c + GDP ⇌ ADP_c + GTP_c | cytosol | 2.7.4.6 | AT4G23900 or NDPK2 | -
guanylate kinase, putative | ATP_c + GMP ⇌ ADP_c + GDP | cytosol | 2.7.4.8 | AT3G06200 | -
Adenylyl sulfate kinase 1 (AKN1) | ATP_c + Adenylyl sulfate ⇌ ADP_c + 3'-Phosphoadenylyl sulfate | cytosol | 2.7.1.25 | APK4 | -
ectonucleotide pyrophosphatase/phosphodiesterase 1 | 3'-Phosphoadenylyl sulfate + H2O_c → Sulfate_c + Adenosine 3',5'-bisphosphate | cytosol | 3.1.4.1, 3.6.1.9 | - | -
sulfate adenylyltransferase 3 / ATP-sulfurylase 3 (APS3) | ATP_c + Sulfate_c → Pyrophosphate_c + Adenylyl sulfate | cytosol | 2.7.7.4 | APS3 or APS4 | -
APS:ATP adenylyltransferase | Adenylyl sulfate + ATP_c → Sulfate_c + P1,P4-Bis(5'-adenosyl) tetraphosphate | cytosol | - | - | -
P1,P4-Bis(5'-nucleosyl)-tetraphosphate nucleotidohydrolase | P1,P4-Bis(5'-adenosyl) tetraphosphate + H2O_c → ATP_c + AMP_c | cytosol | 3.6.1.17 | NUDX25 or NUDX26 or NUDX27 | -
AMP deaminase, putative / myoadenylate deaminase, putative | AMP_c + H2O_c → IMP + NH3_c | cytosol | 3.5.4.17, 3.5.4.6 | - | -
acid phosphatase survival protein SurE, putative | IMP + H2O_c → Inosine + Orthophosphate_c | cytosol | 3.1.3.5 | AT1G72880 or AT4G14930 | -
inosine:orthophosphate ribosyltransferase | Inosine + Orthophosphate_c ⇌ Hypoxanthine + alpha-D-Ribose 1-phosphate | cytosol | 2.4.2.1 | - | -
phosphoribosyltransferase family protein | IMP + Pyrophosphate_c ⇌ Hypoxanthine + 5-Phospho-alpha-D-ribose 1-diphosphate | cytosol | 2.4.2.8 | HGPT | -
adenine phosphoribosyltransferase 1 (APT1) | AMP_c + Pyrophosphate_c ⇌ Adenine + 5-Phospho-alpha-D-ribose 1-diphosphate | cytosol | 2.4.2.7, 2.4.2.8 | APT1 or HGPT or APT2 or APT4 or APT3 or APT5 | -
ribose-phosphate pyrophosphokinase 2 / phosphoribosyl diphosphate synthetase 2 (PRS2) | ATP_c + D-Ribose 5-phosphate ⇌ AMP_c + 5-Phospho-alpha-D-ribose 1-diphosphate | cytosol | 2.7.6.1 | PRS2 or AT2G35390 or AT2G44530 | -
amidophosphoribosyltransferase / glutamine phosphoribosylpyrophosphate amidotransferase / phosphoribosyldiphosphate 5-amidotransferase | L-Glutamine_c + 5-Phospho-alpha-D-ribose 1-diphosphate + H2O_c → 5-Phosphoribosylamine + Pyrophosphate_c + L-Glutamate_c | cytosol | 2.4.2.14 | ASE1 or ASE2 or ASE3 | -
phosphoribosylamine--glycine ligase (PUR2) | ATP_c + 5-Phosphoribosylamine + Glycine_c → ADP_c + Orthophosphate_c + 5'-Phosphoribosylglycinamide | cytosol | 6.3.4.13 | PUR2 | -
nucleoside diphosphate kinase 1 (NDK1) | ATP_c + IDP ⇌ ADP_c + ITP | cytosol | 2.7.4.6 | AT4G23900 or NDPK2 | -
nucleoside diphosphate kinase 1 (NDK1) | ATP_c + dADP ⇌ ADP_c + dATP_c | cytosol | 2.7.4.6 | AT4G23900 or NDPK2 | -
adenylate kinase -related protein | ATP_c + dAMP ⇌ ADP_c + dADP | cytosol | 2.7.4.11, 2.7.4.3 | - | -
nucleoside diphosphate kinase 1 (NDK1) | ATP_c + dGDP ⇌ ADP_c + dGTP_c | cytosol | 2.7.4.6 | AT4G23900 or NDPK2 | -
ribonucleoside-diphosphate reductase small chain, putative / ribonucleotide reductase, putative | Thioredoxin + ADP_c → dADP + Oxidized thioredoxin + H2O_c | cytosol | 1.17.4.1 | RNR1 or RNR2A or TSO2 | -
urease, putative / urea amidohydrolase, putative | Urea + H2O_c → CO2_c + 2 NH3_c | cytosol | 3.5.1.5 | - | -
phosphoribosylaminoimidazole carboxylase family protein / AIR carboxylase family protein | 1-(5-Phospho-D-ribosyl)-5-amino-4-imidazolecarboxylate ⇌ Aminoimidazole ribotide + CO2_c | cytosol | 4.1.1.21 | AT2G05140 or AT2G37690 | -
GMP synthase [glutamine-hydrolyzing], putative / glutamine amidotransferase, putative | ATP_c + Xanthosine 5'-phosphate + NH3_c → AMP_c + Pyrophosphate_c + GMP | cytosol | 6.3.5.2 | AT1G63660 | -
acid phosphatase survival protein SurE, putative | AMP_c + H2O_c → Adenosine + Orthophosphate_c | cytosol | 3.1.3.5 | AT1G72880 or AT4G14930 | -
adenosine/AMP deaminase family protein | Adenosine + H2O_c → Inosine + NH3_c | cytosol | 3.5.4.4 | AT4G04880 | -
ATP:inosine 5'-phosphotransferase | ATP_c + Inosine ⇌ ADP_c + IMP | cytosol | 2.7.1.73 | - | -
guanylate kinase, putative | ATP_c + dGMP ⇌ ADP_c + dGDP | cytosol | 2.7.4.12, 2.7.4.8 | - | -
nucleoside diphosphate kinase 1 (NDK1) | ATP_c + dIDP ⇌ ADP_c + dITP | cytosol | 2.7.4.6 | AT4G23900 or NDPK2 | -
phosphoribosylamidoimidazole-succinocarboxamide synthase / SAICAR synthetase (PUR7) | ATP_c + 1-(5-Phospho-D-ribosyl)-5-amino-4-imidazolecarboxylate + L-Aspartate_c ⇌ ADP_c + Orthophosphate_c + 1-(5'-Phosphoribosyl)-5-amino-4-(N-succinocarboxamide)-imidazole | cytosol | 6.3.2.6 | PUR7 | -
adenylosuccinate lyase, putative / adenylosuccinase, putative | 1-(5'-Phosphoribosyl)-5-amino-4-(N-succinocarboxamide)-imidazole ⇌ Fumarate + 1-(5'-Phosphoribosyl)-5-amino-4-imidazolecarboxamide | cytosol | 4.3.2.2 | AT1G36280 or AT4G18440 | -
adenine phosphoribosyltransferase 1 (APT1) | 1-(5'-Phosphoribosyl)-5-amino-4-imidazolecarboxamide + Pyrophosphate_c ⇌ 5-Amino-4-imidazolecarboxyamide + 5-Phospho-alpha-D-ribose 1-diphosphate | cytosol | 2.4.2.7 | APT1 or APT2 or APT4 or APT3 or APT5 | -
adenine phosphoribosyltransferase 1 (APT1) | GMP + Pyrophosphate_c ⇌ Guanine + 5-Phospho-alpha-D-ribose 1-diphosphate | cytosol | 2.4.2.22, 2.4.2.7 | - | -
phosphoribosyltransferase family protein | Xanthosine 5'-phosphate + Pyrophosphate_c ⇌ Xanthine + 5-Phospho-alpha-D-ribose 1-diphosphate | cytosol | 2.4.2.22, 2.4.2.8 | - | -
xanthine dehydrogenase, putative | Xanthine + NADH → Hypoxanthine + NAD+ + H2O_c | cytosol | 1.17.1.4, 1.17.3.2, 1.17.3.2 | XDH1 | -
bis(5'-adenosyl)-triphosphatase-related; also similar to fragile histidine triad | P1,P3-Bis(5'-adenosyl) triphosphate + H2O_c → ADP_c + AMP_c | cytosol | 3.6.1.29 | FHIT | -
apyrase | ADP_c + H2O_c → AMP_c + Orthophosphate_c | cytosol | 3.6.1.5 | APY1 or APY2 | -
adenylosuccinate lyase, putative / adenylosuccinase, putative | N6-(1,2-Dicarboxyethyl)-AMP ⇌ Fumarate + AMP_c | cytosol | 4.3.2.2 | AT1G36280 or AT4G18440 | -
adenylosuccinate synthetase (ADSS) | GTP_c + IMP + L-Aspartate_c ⇌ GDP + Orthophosphate_c + N6-(1,2-Dicarboxyethyl)-AMP | cytosol | 6.3.4.4 | - | -
acid phosphatase survival protein SurE, putative | dGMP + H2O_c ⇌ Deoxyguanosine + Orthophosphate_c | cytosol | 3.1.3.5 | AT1G72880 or AT4G14930 | -
deoxyguanosine kinase | ATP_c + Deoxyguanosine → ADP_c + dGMP | cytosol | 2.7.1.113 | - | -
ADP:ATP adenylyltransferase | ADP_c + ATP_c → Orthophosphate_c + P1,P4-Bis(5'-adenosyl) tetraphosphate | cytosol | - | - | -
acid phosphatase survival protein SurE, putative | dAMP + H2O_c ⇌ Deoxyadenosine + Orthophosphate_c | cytosol | 3.1.3.5 | AT1G72880 or AT4G14930 | -
adenosine/AMP deaminase family protein | Deoxyadenosine + H2O_c ⇌ Deoxyinosine + NH3_c | cytosol | 3.5.4.4 | AT4G04880 | -
purine-nucleoside phosphorylase | Deoxyinosine + Orthophosphate_c → Hypoxanthine + 2-Deoxy-D-ribose 1-phosphate | cytosol | 2.4.2.1 | - | -
purine-nucleoside phosphorylase | Deoxyguanosine + Orthophosphate_c ⇌ Guanine + 2-Deoxy-D-ribose 1-phosphate | cytosol | 2.4.2.1 | - | -
purine-nucleoside phosphorylase | Deoxyadenosine + Orthophosphate_c ⇌ Adenine + 2-Deoxy-D-ribose 1-phosphate | cytosol | 2.4.2.1 | - | -
2-Deoxy-D-ribose 1-phosphate 1,5-phosphomutase | 2-Deoxy-D-ribose 1-phosphate ⇌ 2-Deoxy-D-ribose 5-phosphate | cytosol | 5.4.2.7 | - | -
Adenine aminohydrolase | Adenine + H2O_c → Hypoxanthine + NH3_c | cytosol | 3.5.4.2 | - | -
xanthine dehydrogenase, putative | Hypoxanthine + Oxygen_c + H2O_c → Xanthine + H2O2 | cytosol | 1.17.1.4, 1.17.3.2, 1.17.3.2 | XDH1 | -
xanthine dehydrogenase, putative | Xanthine + NAD+ + H2O_c → Urate + NADH + H+_c | cytosol | 1.17.1.4, 1.17.3.2, 1.17.3.2 | XDH1 | -
inosine-5'-monophosphate dehydrogenase, putative | IMP + NAD+ + H2O_c ⇌ Xanthosine 5'-phosphate + NADH + H+_c | cytosol | 1.1.1.205 | AT1G16350 or AT1G79470 | -
guanosine monophosphate reductase | GMP + NADPH + H+_c → IMP + NH3_c + NADP+ | cytosol | 1.7.1.7 | - | -
rxn04457 | 5-Hydroxy-2-oxo-4-ureido-2,5-dihydro-1H-imidazole-5-carboxylate + H+_c → (R)(-)-Allantoin + CO2_c | cytosol | - | - | -
(S)(+)-Allantoin racemase | (S)(+)-Allantoin ⇌ (R)(-)-Allantoin | cytosol | - | - | -
GMP synthase [glutamine-hydrolyzing], putative / glutamine amidotransferase, putative | ATP_c + Xanthosine 5'-phosphate + L-Glutamine_c + H2O_c → AMP_c + Pyrophosphate_c + GMP + L-Glutamate_c | cytosol | 6.3.5.2 | AT1G63660 | -
acid phosphatase survival protein SurE, putative | GMP + H2O_c → Guanosine + Orthophosphate_c | cytosol | 3.1.3.5 | AT1G72880 or AT4G14930 | -
Guanosine ribohydrolase | Guanosine + H2O_c → Guanine + D-Ribose | cytosol | 3.2.2.1 | - | -
guanine deaminase | Guanine + H2O_c → Xanthine + NH3_c | cytosol | 3.5.4.3 | - | -
xanthine dehydrogenase, putative | Xanthine + H2O_c + Oxygen_c → Urate + H2O2 | cytosol | 1.17.1.4, 1.17.3.2, 1.17.3.2 | XDH1 | -
uricase / urate oxidase / nodulin 35, putative | Urate + Oxygen_c + H2O_c → 5-Hydroxyisourate + H2O2 | cytosol | 1.7.3.3 | AT2G26230 | -
5-Hydroxyisourate amidohydrolase | 5-Hydroxyisourate + H2O_c → 5-Hydroxy-2-oxo-4-ureido-2,5-dihydro-1H-imidazole-5-carboxylate | cytosol | - | - | -
purine-nucleoside phosphorylase | Xanthosine + Orthophosphate_c ⇌ Xanthine + alpha-D-Ribose 1-phosphate | cytosol | 2.4.2.1 | - | -
purine-nucleoside phosphorylase | Adenosine + Orthophosphate_c ⇌ Adenine + alpha-D-Ribose 1-phosphate | cytosol | 2.4.2.1 | - | -
purine-nucleoside phosphorylase | Guanosine + Orthophosphate_c ⇌ Guanine + alpha-D-Ribose 1-phosphate | cytosol | 2.4.2.1 | - | -
Deoxyguanosine 5'-triphosphate:DNA deoxynucleotidyltransferase | dGTP_c ⇌ Pyrophosphate_c | cytosol | 2.7.7.7 | - | -
acid phosphatase survival protein SurE, putative | Xanthosine 5'-phosphate + H2O_c → Xanthosine + Orthophosphate_c | cytosol | 3.1.3.5 | AT1G72880 or AT4G14930 | -
Xanthosine ribohydrolase | Xanthosine + H2O_c → Xanthine + D-Ribose | cytosol | 3.2.2.1 | - | -
AIR synthase-related family protein | ATP_c + 5'-Phosphoribosyl-N-formylglycinamide + L-Glutamine_c + H2O_c → ADP_c + Orthophosphate_c + 2-(Formamido)-N1-(5'-phosphoribosyl)acetamidine + L-Glutamate_c | cytosol | 6.3.5.3 | PUR4 | -
phosphoribosylformylglycinamidine cyclo-ligase, chloroplast / phosphoribosyl-aminoimidazole synthetase / AIR synthase (PUR5) | ATP_c + 2-(Formamido)-N1-(5'-phosphoribosyl)acetamidine → ADP_c + Orthophosphate_c + Aminoimidazole ribotide | cytosol | 6.3.3.1 | - | -
inosine triphosphate pyrophosphatase, putative, HAM1 family protein | ITP + H2O_c → IMP + Pyrophosphate_c | cytosol | 3.6.1.19 | AT4G13720 | -
inosine triphosphate pyrophosphatase, putative, HAM1 family protein | dGTP_c + H2O_c → dGMP + Pyrophosphate_c | cytosol | 3.6.1.19 | AT4G13720 | -
inosine triphosphate pyrophosphatase, putative, HAM1 family protein | dITP + H2O_c → 2'-Deoxyinosine 5'-phosphate + Pyrophosphate_c | cytosol | 3.6.1.19 | AT4G13720 | -
inosine triphosphate pyrophosphatase, putative, HAM1 family protein | GTP_c + H2O_c → GMP + Pyrophosphate_c | cytosol | 3.6.1.19 | AT4G13720 | -
inosine triphosphate pyrophosphatase, putative, HAM1 family protein | XTP + H2O_c → Xanthosine 5'-phosphate + Pyrophosphate_c | cytosol | 3.6.1.19 | AT4G13720 | -
NAD+ phosphohydrolase | NAD+ + H2O_c → AMP_c + Nicotinamide D-ribonucleotide | cytosol | 3.1.4.1, 3.6.1.9 | - | -
nucleoside-diphosphatase | UDP + H2O_c → UMP + Orthophosphate_c | cytosol | 3.6.1.6 | - | -
phosphodiesterase 1A, calmodulin-dependent  (homodimer) | 3',5'-Cyclic AMP + H2O_c → AMP_c | cytosol | 3.1.4.17 | - | -
apyrase | GDP + H2O_c → GMP + Orthophosphate_c | cytosol | 3.6.1.5 | APY1 or APY2 | -
apyrase | GTP_c + H2O_c → GDP + Orthophosphate_c | cytosol | 3.6.1.5 | APY1 or APY2 | -
apyrase | ITP + H2O_c → IDP + Orthophosphate_c | cytosol | 3.6.1.5 | APY1 or APY2 | -
apyrase | IDP + H2O_c → IMP + Orthophosphate_c | cytosol | 3.6.1.5 | APY1 or APY2 | -
ADP-ribose pyrophosphatase | ADP-ribose + H2O_c → AMP_c + D-Ribose 5-phosphate | cytosol | 3.6.1.13 | NUDT6 | -
bis(5'-nucleosidyl)-tetraphosphatase | P1,P4-Bis(5'-guanosyl) tetraphosphate + H2O_c → GTP_c + GMP | cytosol | 3.6.1.17 | NUDX25 or NUDX26 or NUDX27 | -
RelA/SpoT protein, putative (RSH1) | ATP_c + GTP_c → AMP_c + Guanosine 3'-diphosphate 5'-triphosphate | cytosol | 2.7.6.5 | - | -
adenylate cyclase 6 | GTP_c → 3',5'-Cyclic GMP + Pyrophosphate_c | cytosol | 4.6.1.1 | AT2G11890 | -
3',5'-cyclic-nucleotide phosphodiesterase | 3',5'-Cyclic GMP + H2O_c → GMP | cytosol | 3.1.4.17 | - | -
Adenosine ribohydrolase | Adenosine + H2O_c → Adenine + D-Ribose | cytosol | 3.2.2.1 | - | -
Inosine ribohydrolase | Inosine + H2O_c → Hypoxanthine + D-Ribose | cytosol | 3.2.2.1 | - | -
allantoicase | Allantoate + H2O_c → (-)-Ureidoglycolate + Urea | cytosol | 3.5.3.4 | - | -
Ureidoglycolate urea-lyase | (-)-Ureidoglycolate → Glyoxylate + Urea | cytosol | 4.3.2.3 | - | -
(S)(+)-Allantoin amidohydrolase | (S)(+)-Allantoin + H2O_c → Allantoate | cytosol | 3.5.2.5 | ALN | -
bis(5'-nucleosidyl)-tetraphosphatase | P1,P4-Bis(5'-xanthosyl) tetraphosphate + H2O_c → XTP + Xanthosine 5'-phosphate | cytosol | 3.6.1.17 | - | -
10-Formyltetrahydrofolate:5'-phosphoribosyl-5-amino-4-imidazolecarboxamide formyltransferase | 10-Formyltetrahydrofolate + 1-(5'-Phosphoribosyl)-5-amino-4-imidazolecarboxamide → Tetrahydrofolate + 1-(5'-Phosphoribosyl)-5-formamido-4-imidazolecarboxamide | cytosol | 2.1.2.3 | AT2G35040 | -
adenylate cyclase | ATP_c → 3',5'-Cyclic AMP + Pyrophosphate_c | cytosol | 4.6.1.1 | AT2G11890 | -
2,3-biphosphoglycerate-independent phosphoglycerate mutase family protein / phosphoglyceromutase family protein | 5-Amino-4-imidazole carboxylate → 5-Aminoimidazole + CO2_c | cytosol | 4.1.1.- | AT4G09520 | -

Subsystem: Purine metabolism